Lactococcus lactis genome-scale model (opencobra/cobratoolbox): Valine, Leucine and Isoleucine degradation
Organism: Lactococcus lactis
3 reactions.

1. bcaT
   2-oxoglutarate + L-valine <-> 3-methyl-2-oxobutanoate + L-glutamate  (cytoplasm)

2. bcaT
   2-oxoglutarate + L-isoleucine <-> 3-methyl-2-oxopentanoate + L-glutamate  (cytoplasm)

3. bcaT
   2-oxoglutarate + L-leucine <-> 4-methyl-2-oxopentanoate + L-glutamate  (cytoplasm)